Flagellar assembly - Thermosipho sp. 1063
KEGG pathway thp02040
Organism: Thermosipho sp. 1063 (Prokaryotes > Bacteria > Thermotogota > Thermosipho)
Projected from a reference pathway through KEGG orthologs, so not all of it need apply to this organism.
Class: Cellular Processes > Cell motility

Genes:
- BG95_06455: flagellar hook-basal body protein FliE [K02408]
- BG95_03140: flagellar M-ring protein FliF [K02409]
- BG95_03145: flagellar motor switch protein FliG [K02410]
- BG95_07115: flagellar export/assembly protein [K02411]
- fliI (BG95_07110): ATP synthase [K02412; EC 7.4.2.8]
- BG95_05185: flagellar export protein FliJ [K02413]
- BG95_07250: flagellar basal body protein FliL [K02415]
- BG95_07255: flagellar motor switch protein FliM [K02416]
- BG95_07260: chemotaxis protein CheC [K02417]
- BG95_05405: flagellar biosynthesis protein FliZ [K02418]
- BG95_05410: flagellar biosynthesis protein FliP [K02419]
- BG95_05415: flagellar biosynthesis protein FliQ [K02420]
- BG95_04430: flagellar biosynthesis protein FliR [K02421]
- flhA (BG95_07840): flagellar biosynthesis protein FlhA [K02400]
- BG95_04425: flagellar biosynthesis protein FlhB [K02401]
- BG95_03935: flagellar basal body P-ring biosynthesis protein FlgA [K02386]
- BG95_06445: flagellar basal-body rod protein FlgB [K02387]
- BG95_06450: flagellar basal body rod protein FlgC [K02388]
- BG95_07225: flagellar hook capping protein FlgD [K02389]
- BG95_07230: flagellar hook protein FlgE [K02390]
- BG95_03090: flagellar basal-body rod protein FlgF [K02391]
- flgG (BG95_03095): flagellar basal body rod protein FlgG [K02392]
- BG95_03930: flagellar basal body L-ring protein [K02393]
- BG95_03925: flagellar P-ring protein FlgI [K02394]
- BG95_02735: flagellar hook protein FlgK [K02396]
- BG95_02740: flagellar hook protein FlgL [K02397]
- BG95_03665: flagellin [K02406]
- BG95_06045: flagellin [K02406]
- BG95_06160: flagellin [K02406]
- BG95_08020: flagellar hook protein FliD [K02407]
- BG95_06260: flagellar biosynthesis protein FliS [K02422]
- BG95_07240: flagellar motor protein MotP [K02556]
- BG95_07245: flagellar motor protein MotB [K02557]
- BG95_02725: flagellar biosynthesis anti-sigma factor FlgM [K02398]
- BG95_05875: RNA polymerase sigma factor rpoD [K03086]
- BG95_07875: RNA polymerase sigma70 [K02405]
